De Novo Triacylglycerol Biosynthesis TG(20:0/i-22:0/a-25:0) (SMP0160056)

Organism: Bos taurus
Category: Metabolite Pathway / Metabolic
Propagated by homology from SMP0034376

Summary
A triglyceride (TG, triacylglycerol, TAG, or triacylglyceride) is an ester derived from glycerol and three fatty acids. Triglycerides are the main constituents of body fat in humans and other animals, as well as vegetable fat. They are also present in the blood to enable the bidirectional transference of adipose fat and blood glucose from the liver, and are a major component of human skin oils. (Wikipedia) De novo biosynthesis of triglycerides is also known as the phosphatidic acid pathway, and it is mainly associated with the liver and adipose tissue. All membrane-localized enzymes are coloured dark green in the image. First, dihydroxyacetone phosphate (or glycerone phosphate) from glycolysis is used by the cytosolic enzyme glycerol-3-phosphate dehydrogenase [NAD(+)] to synthesize sn-glycerol 3-phosphate. Second, the mitochondrial outer membrane enzyme glycerol-3-phosphate acyltransferase esterifies an acyl-group to the sn-1 position of sn-glycerol 3-phosphate to form 1-acyl-sn-glycerol 3-phosphate (lysophosphatidic acid or LPA). The next three steps are localized to the endoplasmic reticulum membrane. The enzyme 1-acyl-sn-glycerol-3-phosphate acyltransferase converts LPA into phosphatidic acid (1,2-diacyl-sn-glycerol 3-phosphate) by esterifying an acyl-group to the sn-2 position of the glycerol backbone. Next, magnesium-dependent phosphatidate phosphatase catalyzes the conversion of phosphatidic acid into diacylglycerol. Last, the enzyme diacylglycerol O-acyltransferase synthesizes triacylglycerol from diacylglycerol and a fatty acyl-CoA.

Reactions among these elements
1. Dihydroxyacetone phosphate + NADH => Glycerol 3-phosphate + NAD; catalyst: Glycerol-3-phosphate dehydrogenase [NAD(+)], cytoplasmic (GPD1)
2. Eicosanoyl-CoA + Glycerol 3-phosphate => Coenzyme A + LysoPA(20:0/0:0); catalyst: Glycerol-3-phosphate acyltransferase (GNPAT)
3. LysoPA(20:0/0:0) + Isodocosanoyl-CoA => Coenzyme A + PA(20:0/i-22:0); catalyst: 1-Acyl-sn-glycerol-3-phosphate acyltransferase (AGPAT1)
4. PA(20:0/i-22:0) + Water => DG(20:0/i-22:0/0:0) + Phosphate; catalyst: Phosphatidate phosphatase
5. DG(20:0/i-22:0/0:0) + Anteisopentacosanoyl-CoA => TG(20:0/i-22:0/a-25:0) + Coenzyme A; catalyst: Diacylglycerol O-acyltransferase

Proteins
Glycerol-3-phosphate dehydrogenase [NAD(+)], cytoplasmic (GPD1, Q5EA88); Glycerol-3-phosphate dehydrogenase [NAD(+)], cytoplasmic (GPD1, Q2HJE6); Glycerol-3-phosphate acyltransferase; 1-acyl-sn-glycerol-3-phosphate acyltransferase

Genes in the diagram
GPAM, AGPAT1, LPIN1, DGAT1

Metabolites
Anteisopentacosanoyl-CoA; Coenzyme A; DG(20:0/i-22:0/0:0); Dihydroxyacetone phosphate; Eicosanoyl-CoA; Glycerol 3-phosphate; Hydrogen Ion; Isodocosanoyl-CoA; LysoPA(20:0/0:0); NAD; NADH; PA(20:0/i-22:0); Phosphate; TG(20:0/i-22:0/a-25:0); Water

References
PMID 16305752, PMID 16276094, PMID 11860120, PMID 19393038, PMID 11827942, PMID 12077321